Tyrosine metabolism in an organism or community that the file does not name
Subsystem of S3_minglc_871_04-11-2021 (andreas-wagner-uzh/community-assembly-2022), a genome-scale metabolic model of an organism or community that the file does not name. It holds 9 reactions.
The model file names no subsystems; reactions are grouped by the subsystem or pathway that their identifiers have in BiGG, VMH, KEGG or MetaCyc, so a group may be only a fragment of its pathway.

1. L-Tyrosine,tetrahydrobiopterin:oxygen oxidoreductase
   O2 + L-Tyrosine + Tetrahydrobiopterin => H2O + Dihydrobiopterin + L-Dopa  (cytosol)

2. 1,2-Benzenediol:oxygen oxidoreductase
   O2 + 2 L-Dopa => 2 H2O + 2 Dopaquinone  (cytosol)

3. L-Tyrosine,L-dopa:oxygen oxidoreductase
   O2 + L-Tyrosine <=> H2O + Dopaquinone  (cytosol)

4. L-Tyrosine:oxygen oxidoreductase (deaminating)
   H2O + O2 + L-Tyrosine => NH3 + H2O2 + p-hydroxyphenylpyruvate  (cytosol)

5. 1,2-Benzenediol:oxygen oxidoreductase
   O2 + 2 L-Tyrosine => 2 L-Dopa  (cytosol)

6. 5-Oxopent-3-ene-1,2,5-tricarboxylate carboxy-lyase
   5-Carboxy-2-oxohept-3-enedioate => CO2 + 2-Hydroxyhepta-2,4-dienedioate  (cytosol)

7. Gentisate:oxygen 1,2-oxidoreductase (decyclizing)
   O2 + Gentisate => Maleylpyruvate  (cytosol)

8. Homogentisate:oxygen 1,2-oxidoreductase (decyclizing)
   O2 + Homogentisate => 4-Maleylacetoacetate  (cytosol)

9. 3,4-Dihydroxymandelaldehyde:NAD+ oxidoreductase
   H2O + NAD + 3,4-Dihydroxymandelaldehyde <=> NADH + H+ + Dihydroxymandelic acid  (cytosol)